One subsystem of P2_D5 (Mvgnu/glyclact), a genome-scale metabolic model of an organism or community that the file does not name: 7 reactions and 2 genes.
The model file names no subsystems; reactions are grouped by the subsystem or pathway that their identifiers have in BiGG, VMH, KEGG or MetaCyc, so a group may be only a fragment of its pathway.

1. Beta Alaninamide amidohydrolase
   Beta Alaninamide + H2O => Beta-Alanine + Ammonium  (cytosol)
   Genes: NAIGPMMC_00441 or NAIGPMMC_03294

2. Beta alanine L alanine dipeptidase
   Beta alanylL alanine + H2O => D-Alanine + L-Alanine  (cytosol)
   Genes: NAIGPMMC_03294

3. Beta alanine beta alanine dipeptidase
   Beta alanyl beta alanine + H2O => 2 D-Alanine  (cytosol)
   Genes: NAIGPMMC_03294

4. Beta alanine L glycine dipeptidase
   Beta alanylL glycine + H2O => D-Alanine + Glycine  (cytosol)
   Genes: NAIGPMMC_03294

5. Beta alanine L leucine dipeptidase
   Beta alanylL leucine + H2O => D-Alanine + L-Leucine  (cytosol)
   Genes: NAIGPMMC_03294

6. Hydrolysis of Leucylleucine in the small intestine for cellular uptake, EC 3.4.13
   H2O + Leucylleucine <=> 2 L-Leucine  (cytosol)
   MetaNetX MNXR101050

7. Hydrolysis of glycylycine for uptake
   Glycylglycine + H2O => 2 Glycine  (cytosol)
   MetaNetX MNXR100345

Subsystem: Alternate Carbon and Nitrogen source, Dipeptide Metabolism